Organism: Helicobacter cinaedi
Category: Metabolite Pathway / Metabolic
Propagated by homology from SMP0653520

## Summary
The metabolism of 1-Acyl-sn-glycero-3-phosphoethanolamine compounds represents a tightly coordinated sequence of biosynthetic and degradative processes that connect lipid metabolism with central carbon pathways such as glycolysis. The pathway typically begins with the formation of glycerol 3-phosphate, generated through the NADPH-dependent reduction of dihydroxyacetone phosphate (DHAP) by glycerol-3-phosphate dehydrogenase, linking the lipid pathway to glycolytic intermediates. This glycerol 3-phosphate then serves as a foundational scaffold for phospholipid biosynthesis. In the first acylation step, glycerol-3-phosphate acyltransferase transfers an acyl group from a corresponding acyl-CoA (such as lauroyl-, myristoyl-, or palmitoyl-CoA) to the sn-1 position, producing a lysophosphatidic acid (LysoPA) species. A second acyl chain, typically unsaturated, is added at the sn-2 position by 1-acylglycerol-3-phosphate O-acyltransferase, forming a fully acylated phosphatidic acid (PA). This PA is then activated by CDP-diglyceride synthetase using cytidine triphosphate (CTP) to yield CDP-diacylglycerol (CDP-DG), a key intermediate in the biosynthesis of phospholipids. Through the action of phosphatidylserine synthase, L-serine is incorporated to form phosphatidylserine (PS), which is subsequently decarboxylated by phosphatidylserine decarboxylase to produce phosphatidylethanolamine (PE). This PE can then undergo N-acylation of its ethanolamine headgroup, catalyzed by phospholipase A1, which transfers an additional acyl group (often saturated) from an acyl-CoA to form 1-Acyl-sn-glycero-3-phosphoethanolamine (N-acyl-PE). At this point, the N-acyl-PE molecule may function as a membrane-associated signaling or structural lipid. However, it can also be routed back into central metabolism. Glycerophosphoryl diester phosphodiesterase hydrolyzes the compound to yield 1-acyl-sn-glycerol 3-phosphate, ethanolamine, and a proton. The liberated ethanolamine is further catabolized by ethanolamine ammonia-lyase, which converts it into acetaldehyde and ammonia. Acetaldehyde is then oxidized by acetaldehyde dehydrogenase in the presence of NAD⁺ and Coenzyme A to form acetyl-CoA, a core metabolic intermediate that feeds directly into the TCA cycle or glycolysis via the acetyl-CoA.

Pathway: 2-Acyl-sn-glycero-3-phosphoethanolamine (N-C18:0) metabolism (SMP0680574)